AGORA2 Escherichia coli HM27: Glycerophospholipid metabolism (part 1 of 2)
Organism: Escherichia coli HM27
203 reactions and 79 genes.

- 2-Acyl-1-(1-Alkenyl)-Sn-Glycero-3-Phosphate + H2O <-> 1-Alkenyl-2-acylglycerol + 2 H+ + phosphate in the cytosol. 2-Acyl-1-(1-alkenyl)-sn-glycero-3-phosphate hydrolase, encoded by WP_001298457.1.
- 1-Alkenyl-2-acylglycerol + CDPcholine <-> Choline plasmalogen + CMP + H+ in the cytosol. CDPcholine:1-alkenyl-2-acylglycerol cholinephosphotransferase, encoded by WP_001296197.1.
- 1-alkyl-sn-glycerol 3-phosphate(1-) + Acetyl-CoA + H+ <-> 2-Acetyl-1-alkyl-sn-glycero-3-phosphate + CoA in the cytosol. Acetyl-CoA:1-alkyl-sn-glycero-3-phosphate 2-O-acetyltransferase, encoded by HM27_RS23785 or WP_000989442.1.
- 14-methyl-hexa-decanoyl-ACP + CoA <-> acyl carrier protein + fa12coa,Anteiso-C17:0 CoA Anteisoheptadecanoyl-CoA in the cytosol. 14-methyl-hexa-decanoyl-ACP[acyl-carrier-protein] transferase (EC 2.3.1.180), encoded by HM27_RS09550 or HM27_RS09810. MetaNetX MNXR53361.
- 2-methylbutanoyl-CoA(4-) + acyl carrier protein <-> 2-methylbutanoyl-ACP,2-methylbutyryl-ACP + CoA in the cytosol. 2-methylbutanoyl-CoA[acyl-carrier-protein] transferase (EC 2.3.1.180), encoded by HM27_RS09810 or HM27_RS09550. MetaNetX MNXR53357.
- 12-methyl-tetra-decanoyl-ACP + CoA <-> acyl carrier protein + fa4coa,Anteiso-C15:0 CoA Anteisopentadecanoyl-CoA in the cytosol. 12-methyl-tetra-decanoyl-ACP[acyl-carrier-protein] transferase (EC 2.3.1.180), encoded by HM27_RS09810 or HM27_RS09550. MetaNetX MNXR53360.
- acyl carrier protein + isobutyryl-CoA(4-) <-> 2-methylpropionyl-ACP,isobutyryl-ACP + CoA in the cytosol. 2-methylpropionyl-CoA[acyl-carrier-protein] transferase (EC 2.3.1.180), encoded by HM27_RS09810 or HM27_RS09550. MetaNetX MNXR53359.
- 14-methyl-pentadecanoyl-ACP + CoA <-> acyl carrier protein + fa6coa,Iso-C16:0 CoA Isohexadecanoyl-CoA in the cytosol. 14-methyl-pentadecanoyl-ACP[acyl-carrier-protein] transferase (EC 2.3.1.180), encoded by HM27_RS09810 or HM27_RS09550. MetaNetX MNXR53365.
- 15-methyl-hexa-decanoyl-ACP + CoA <-> acyl carrier protein + fa11coa, Iso-C17:0 CoA Isoheptadecanoyl-CoA in the cytosol. 15-methyl-hexa-decanoyl-ACP[acyl-carrier-protein] transferase (EC 2.3.1.180), encoded by HM27_RS09810 or HM27_RS09550. MetaNetX MNXR53363.
- 13-methyl-tetra-decanoyl-ACP + CoA <-> acyl carrier protein + fa3coa,Iso-C15:0 CoA Isopentadecanoyl-CoA in the cytosol. 13-methyl-tetra-decanoyl-ACP[acyl-carrier-protein] transferase (EC 2.3.1.180), encoded by HM27_RS09810 or HM27_RS09550. MetaNetX MNXR53362.
- 12-methyl-tridecanoyl-ACP + CoA <-> acyl carrier protein + fa1coa,Iso-C14:0 CoA Isotetradecanoyl-CoA in the cytosol. 12-methyl-tridecanoyl-ACP[acyl-carrier-protein] transferase (EC 2.3.1.180), encoded by HM27_RS09550 or HM27_RS09810. MetaNetX MNXR53364.
- acyl carrier protein + Isovaleryl-CoA <-> 3-methylbutanoyl-ACP,isovaleryl-ACP + CoA in the cytosol. 3-methylbutanoyl-CoA[acyl-carrier-protein] transferase (EC 2.3.1.180), encoded by HM27_RS09810 or HM27_RS09550. MetaNetX MNXR53358.
- CoA + Palmitoyl-ACP (n-C16:0ACP) <-> acyl carrier protein + Palmitoyl-CoA (n-C16:0CoA) in the cytosol. hexadecanoyl-ACP[acyl-carrier-protein] transferase (EC 2.3.1.180), encoded by HM27_RS09550 or HM27_RS09810. MetaNetX MNXR78083.
- CoA + Octadecanoyl-ACP (n-C18:0ACP) <-> acyl carrier protein + Stearoyl-CoA (n-C18:0CoA) in the cytosol. stearyl-ACP[acyl-carrier-protein] transferase (EC 2.3.1.180), encoded by HM27_RS09550 or HM27_RS09810. MetaNetX MNXR53368.
- CoA + Myristoyl-ACP (n-C14:0ACP) <-> acyl carrier protein + Tetradecanoyl-CoA (n-C14:0CoA) in the cytosol. tetradecanoyl-ACP[acyl-carrier-protein] transferase (EC 2.3.1.180), encoded by HM27_RS09550 or HM27_RS09810. MetaNetX MNXR53366.
- 1-tetradecanoyl-sn-glycerol 3-phosphate + Tetradecanoyl-CoA (n-C14:0CoA) -> CoA + 1,2-ditetradecanoyl-sn-glycerol 3-phosphate in the cytosol. myristoyl-1-acylglycerol-3-phosphate O-acyltransferase (EC 2.3.1.51), encoded by WP_000965712.1 or WP_001443202.1 or HM27_RS21440. MetaNetX MNXR94333.
- CTP + H+ + 1,2-ditetradecanoyl-sn-glycerol 3-phosphate -> CDP-1,2-ditetradecanoylglycerol + Diphosphate in the cytosol. CDP-diacylglycerol synthetase (n-C14:0) (EC 2.7.7.41), encoded by HM27_RS19955 or WP_000922441.1 or HM27_RS15690. MetaNetX MNXR82152.
- CDP-1,2-ditetradecanoylglycerol + H2O -> CMP + 2 H+ + 1,2-ditetradecanoyl-sn-glycerol 3-phosphate in the cytosol. CDP-Diacylglycerol pyrophostatase (n-C14:0) (EC 3.6.1.26), encoded by WP_001298413.1 or HM27_RS00295. MetaNetX MNXR81884.
- CDP-1,2-ditetradecanoylglycerol + Glycerol 3-phosphate -> CMP + H+ + Phosphatidylglycerophosphate (ditetradecanoyl, n-C14:0) in the cytosol. Phosphatidylglycerol synthase (n-C14:0) (EC 2.7.8.5), encoded by HM27_RS24975 or HM27_RS15695 or WP_001160187.1. MetaNetX MNXR69693.
- H2O + Phosphatidylglycerophosphate (ditetradecanoyl, n-C14:0) -> Phosphatidylglycerol (ditetradecanoyl, n-C14:0) + phosphate in the cytosol. phosphatidylglycerol phosphate phosphatase (n-C14:0) (EC 3.1.3.27), encoded by (HM27_RS20185 or WP_000154049.1) or (HM27_RS21865 or WP_001256553.1). MetaNetX MNXR94243.
- 2 Phosphatidylglycerol (ditetradecanoyl, n-C14:0) <-> cardiolipin (tetratetradecanoyl, n-C14:0) + Glycerol in the cytosol. myristoyl-cardiolipin synthase (EC 2.7.8.-), encoded by HM27_RS06030 or HM27_RS10240. MetaNetX MNXR94338.
- 2 Phosphatidylglycerol (dihexadecanoyl, n-C16:0) <-> cardiolipin (tetrahexadecanoyl, n-C16:0) + Glycerol in the cytosol. palmitoyl-cardiolipin synthase (EC 2.7.8.-), encoded by HM27_RS10240 or HM27_RS06030. MetaNetX MNXR80553.
- 2 Phosphatidylglycerol (dioctadecanoyl, n-C18:0) <-> cardiolipin (tetraoctadecanoyl, n-C18:0) + Glycerol in the cytosol. stearoyl-cardiolipin synthase (EC 2.7.8.-), encoded by HM27_RS06030 or HM27_RS10240. MetaNetX MNXR80555.
- 2 Phosphatidylglycerol (12-methyl-tetradecanoyl, anteiso-C15) <-> cardiolipin (12-methyl-tetradecanoyl, anteiso-C15) + Glycerol in the cytosol. anteisopentadecanoyl-cardiolipin synthase (EC 2.7.8.-), encoded by HM27_RS06030 or HM27_RS10240. MetaNetX MNXR80560.
- 2 Phosphatidylglycerol (14-methyl-hexadecanoyl, anteiso-C17) <-> cardiolipin (14-methyl-hexadecanoyl, anteiso-C17) + Glycerol in the cytosol. anteisoheptadecanoyl-cardiolipin synthase (EC 2.7.8.-), encoded by HM27_RS10240 or HM27_RS06030. MetaNetX MNXR80557.
- 2 Phosphatidylglycerol (12-methyltridecanoyl, iso-C14) <-> cardiolipin (12-methyl-tridecanoyl, iso-C14) + Glycerol in the cytosol. isotetradecanoyl-cardiolipin synthase (EC 2.7.8.-), encoded by HM27_RS10240 or HM27_RS06030. MetaNetX MNXR80558.
- 2 Phosphatidylglycerol (13-methyltetradecanoyl, iso-C15) <-> cardiolipin (13-methyl-tetradecanoyl, iso-C15) + Glycerol in the cytosol. isopentadecanoyl-cardiolipin synthase (EC 2.7.8.-), encoded by HM27_RS06030 or HM27_RS10240. MetaNetX MNXR80559.
- 2 Phosphatidylglycerol (14-methylpentadecanoyl, iso-C16) <-> cardiolipin (14-methyl-pentadecanoyl, iso-C16) + Glycerol in the cytosol. isohexadecanoyl-cardiolipin synthase (EC 2.7.8.-), encoded by HM27_RS10240 or HM27_RS06030. MetaNetX MNXR80561.
- 2 Phosphatidylglycerol (15-methyl-hexadecanoyl, iso-C17) <-> cardiolipin (15-methyl-hexadecanoyl, iso-C17) + Glycerol in the cytosol. isoheptadecanoyl-cardiolipin synthase (EC 2.7.8.-), encoded by HM27_RS10240 or HM27_RS06030. MetaNetX MNXR80556.
- Glycerol + NAD+ -> glycerone + H+ + NADH in the cytosol. Glycerol dehydrogenase (EC 1.1.1.6), encoded by (HM27_RS00130 or WP_000374009.1 or HM27_RS17280) or (HM27_RS17280 or WP_000374009.1 or HM27_RS00130). MetaNetX MNXR69172.
- ATP + Glycerol -> ADP + Glycerol 3-phosphate + H+ in the cytosol. Glycerol Kinase (EC 2.7.1.30), encoded by HM27_RS00255 or WP_000136804.1. Rhea 21647; KEGG R00847; MetaNetX MNXR100348.
- Dodecanoyl-ACP (n-C12:0ACP) + Glycerol 3-phosphate -> 1-acyl-sn-glycerol 3-phosphate(2-) + acyl carrier protein in the cytosol. glycerol-3-phosphate acyltransferase (C12:0) (EC 2.3.1.15), encoded by (WP_001272796.1 or HM27_RS22950) or (HM27_RS09820 and HM27_RS09670). MetaNetX MNXR55513.
- 1-acyl-sn-glycerol 3-phosphate(2-) + Dodecanoyl-ACP (n-C12:0ACP) -> acyl carrier protein + 1,2-didodecanoyl-sn-glycerol 3-phosphate in the cytosol. 1-tetradecanoyl-sn-glycerol 3-phosphate O-acyltransferase (n-C12:0) (EC 2.3.1.51), encoded by WP_000965712.1 or WP_001443202.1 or HM27_RS21440. MetaNetX MNXR68311.
- CTP + H+ + 1,2-didodecanoyl-sn-glycerol 3-phosphate -> CDP-1,2-didodecanoylglycerol + Diphosphate in the cytosol. CDP-diacylglycerol synthetase (n-C12:0) (EC 2.7.7.41), encoded by HM27_RS15690 or WP_000922441.1 or HM27_RS19955. MetaNetX MNXR68647.
- CDP-1,2-didodecanoylglycerol + H2O -> CMP + 2 H+ + 1,2-didodecanoyl-sn-glycerol 3-phosphate in the cytosol. CDP-Diacylglycerol pyrophostatase (n-C12:0) (EC 3.6.1.26), encoded by WP_001298413.1 or HM27_RS00295. MetaNetX MNXR68488.
- CDP-1,2-didodecanoylglycerol + Glycerol 3-phosphate -> CMP + H+ + Phosphatidylglycerophosphate (didodecanoyl, n-C12:0) in the cytosol. Phosphatidylglycerol synthase (n-C12:0) (EC 2.7.8.5), encoded by WP_001160187.1 or HM27_RS24975 or HM27_RS15695. MetaNetX MNXR69692.
- H2O + Phosphatidylglycerophosphate (didodecanoyl, n-C12:0) -> Phosphatidylglycerol (didodecanoyl, n-C12:0) + phosphate in the cytosol. phosphatidylglycerol phosphate phosphatase (n-C14:0) (EC 3.1.3.27), encoded by (WP_000154049.1 or HM27_RS20185) or (WP_001256553.1 or HM27_RS21865). MetaNetX MNXR69680.
- CDP-1,2-didodecanoylglycerol + L-serine -> CMP + H+ + phosphatidylserine (didodecanoyl, n-C12:0) in the cytosol. Phosphatidylserine syntase (n-C12:0) (EC 2.7.8.8), encoded by HM27_RS10980. MetaNetX MNXR69812.
- H+ + phosphatidylserine (didodecanoyl, n-C12:0) -> CO2 + phosphatidylethanolamine (didodecanoyl, n-C12:0) in the cytosol. Phosphatidylserine decarboxylase (n-C12:0) (EC 4.1.1.65), encoded by HM27_RS11305. MetaNetX MNXR84034.
- 1-acyl-sn-glycerol 3-phosphate(2-) + H2O -> laurate + Glycerol 3-phosphate + H+ in the cytosol. Lysophospholipase L1 (2-acylglycerophosphotidate, n-C12:0) (EC 3.1.1.5), encoded by WP_000487654.1 or HM27_RS20445. MetaNetX MNXR3269.
- Glycerol 3-phosphate + Myristoyl-ACP (n-C14:0ACP) -> 1-tetradecanoyl-sn-glycerol 3-phosphate + acyl carrier protein in the cytosol. glycerol-3-phosphate acyltransferase (C14:0) (EC 2.3.1.15), encoded by (HM27_RS22950 or WP_001272796.1) or (HM27_RS09820 and HM27_RS09670). MetaNetX MNXR69065.
- 1-tetradecanoyl-sn-glycerol 3-phosphate + Myristoyl-ACP (n-C14:0ACP) -> acyl carrier protein + 1,2-ditetradecanoyl-sn-glycerol 3-phosphate in the cytosol. 1-tetradecanoyl-sn-glycerol 3-phosphate O-acyltransferase (n-C14:0) (EC 2.3.1.51), encoded by WP_001443202.1 or HM27_RS21440 or WP_000965712.1. MetaNetX MNXR81582.
- 1-tetradecanoyl-sn-glycerol 3-phosphate + H2O -> Glycerol 3-phosphate + H+ + tetradecanoate (n-C14:0) in the cytosol. Lysophospholipase L1 (2-acylglycerophosphotidate, n-C14:0) (EC 3.1.1.5), encoded by WP_000487654.1 or HM27_RS20445. MetaNetX MNXR3270.
- Glycerol 3-phosphate + cis-tetradec-7-enoyl-[acyl-carrier protein] (n-C14:1) -> 1-tetradec-7-enoyl-sn-glycerol 3-phosphate + acyl carrier protein in the cytosol. glycerol-3-phosphate acyltransferase (C14:1) (EC 2.3.1.15), encoded by (WP_001272796.1 or HM27_RS22950) or (HM27_RS09670 and HM27_RS09820). MetaNetX MNXR69066.
- 1-tetradec-7-enoyl-sn-glycerol 3-phosphate + cis-tetradec-7-enoyl-[acyl-carrier protein] (n-C14:1) -> acyl carrier protein + 1,2-ditetradec-7-enoyl-sn-glycerol 3-phosphate in the cytosol. 1-tetradec-7-enoyl-sn-glycerol 3-phosphate O-acyltransferase (n-C14:1) (EC 2.3.1.51), encoded by WP_000965712.1 or HM27_RS21440 or WP_001443202.1. MetaNetX MNXR68313.
- CTP + H+ + 1,2-ditetradec-7-enoyl-sn-glycerol 3-phosphate -> CDP-1,2-ditetradec-7-enoylglycerol + Diphosphate in the cytosol. CDP-diacylglycerol synthetase (n-C14:1) (EC 2.7.7.41), encoded by WP_000922441.1 or HM27_RS19955 or HM27_RS15690. MetaNetX MNXR68649.
- CDP-1,2-ditetradec-7-enoylglycerol + H2O -> CMP + 2 H+ + 1,2-ditetradec-7-enoyl-sn-glycerol 3-phosphate in the cytosol. CDP-Diacylglycerol pyrophostatase (n-C14:1) (EC 3.6.1.26), encoded by HM27_RS00295 or WP_001298413.1. MetaNetX MNXR68490.
- CDP-1,2-ditetradec-7-enoylglycerol + Glycerol 3-phosphate -> CMP + H+ + Phosphatidylglycerophosphate (ditetradec-7-enoyl, n-C14:1) in the cytosol. Phosphatidylglycerol synthase (n-C14:1) (EC 2.7.8.5), encoded by WP_001160187.1 or HM27_RS24975 or HM27_RS15695. MetaNetX MNXR69694.
- H2O + Phosphatidylglycerophosphate (ditetradec-7-enoyl, n-C14:1) -> Phosphatidylglycerol (ditetradec-7-enoyl, n-C14:1) + phosphate in the cytosol. phosphatidylglycerol phosphate phosphatase (n-C14:1) (EC 3.1.3.27), encoded by (WP_000154049.1 or HM27_RS20185) or (WP_001256553.1 or HM27_RS21865). MetaNetX MNXR94244.
- CDP-1,2-ditetradec-7-enoylglycerol + L-serine -> CMP + H+ + phosphatidylserine (ditetradec-7-enoyl, n-C14:1) in the cytosol. Phosphatidylserine syntase (n-C14:1) (EC 2.7.8.8), encoded by HM27_RS10980. MetaNetX MNXR69814.
- H+ + phosphatidylserine (ditetradec-7-enoyl, n-C14:1) -> CO2 + phosphatidylethanolamine (ditetradec-7-enoyl, n-C14:1) in the cytosol. Phosphatidylserine decarboxylase (n-C14:1) (EC 4.1.1.65), encoded by HM27_RS11305. MetaNetX MNXR94266.
- 1-tetradec-7-enoyl-sn-glycerol 3-phosphate + H2O -> Glycerol 3-phosphate + H+ + tetradecenoate (n-C14:1) in the cytosol. Lysophospholipase L1 (2-acylglycerophosphotidate, n-C14:1) (EC 3.1.1.5), encoded by HM27_RS20445 or WP_000487654.1. MetaNetX MNXR69333.
- Glycerol 3-phosphate + Palmitoyl-ACP (n-C16:0ACP) -> 1-hexadecanoyl-sn-glycerol 3-phosphate + acyl carrier protein in the cytosol. glycerol-3-phosphate acyltransferase (C16:0) (EC 2.3.1.15), encoded by (WP_001272796.1 or HM27_RS22950) or (HM27_RS09670 and HM27_RS09820). MetaNetX MNXR69067.
- 1-hexadecanoyl-sn-glycerol 3-phosphate + Palmitoyl-CoA (n-C16:0CoA) -> CoA + 1,2-dihexadecanoyl-sn-glycerol 3-phosphate in the cytosol. palmitoyl-1-acylglycerol-3-phosphate O-acyltransferase (EC 2.3.1.51), encoded by WP_000965712.1 or WP_001443202.1 or HM27_RS21440. MetaNetX MNXR94332.
- CTP + H+ + 1,2-dihexadecanoyl-sn-glycerol 3-phosphate -> CDP-1,2-dihexadecanoylglycerol + Diphosphate in the cytosol. CDP-diacylglycerol synthetase (n-C16:0) (EC 2.7.7.41), encoded by HM27_RS19955 or WP_000922441.1 or HM27_RS15690. MetaNetX MNXR82153.
- CDP-1,2-dihexadecanoylglycerol + H2O -> CMP + 2 H+ + 1,2-dihexadecanoyl-sn-glycerol 3-phosphate in the cytosol. CDP-Diacylglycerol pyrophostatase (n-C16:0) (EC 3.6.1.26), encoded by WP_001298413.1 or HM27_RS00295. MetaNetX MNXR81885.
- CDP-1,2-dihexadecanoylglycerol + Glycerol 3-phosphate -> CMP + H+ + Phosphatidylglycerophosphate (dihexadecanoyl, n-C16:0) in the cytosol. Phosphatidylglycerol synthase (n-C16:0) (EC 2.7.8.5), encoded by HM27_RS24975 or HM27_RS15695 or WP_001160187.1. MetaNetX MNXR69695.
- H2O + Phosphatidylglycerophosphate (dihexadecanoyl, n-C16:0) -> Phosphatidylglycerol (dihexadecanoyl, n-C16:0) + phosphate in the cytosol. phosphatidylglycerol phosphate phosphatase (n-C16:0) (EC 3.1.3.27), encoded by (HM27_RS20185 or WP_000154049.1) or (WP_001256553.1 or HM27_RS21865). MetaNetX MNXR69683.
- CDP-1,2-dihexadecanoylglycerol + L-serine -> CMP + H+ + phosphatidylserine (dihexadecanoyl, n-C16:0) in the cytosol. Phosphatidylserine syntase (n-C16:0) (EC 2.7.8.8), encoded by HM27_RS10980. MetaNetX MNXR69815.
- H+ + phosphatidylserine (dihexadecanoyl, n-C16:0) -> CO2 + phosphatidylethanolamine (dihexadecanoyl, n-C16:0) in the cytosol. Phosphatidylserine decarboxylase (n-C16:0) (EC 4.1.1.65), encoded by HM27_RS11305. MetaNetX MNXR69804.
- 1-hexadecanoyl-sn-glycerol 3-phosphate + Palmitoyl-ACP (n-C16:0ACP) -> acyl carrier protein + 1,2-dihexadecanoyl-sn-glycerol 3-phosphate in the cytosol. 1-hexadecanoyl-sn-glycerol 3-phosphate O-acyltransferase (n-C16:0) (EC 2.3.1.51), encoded by WP_000965712.1 or WP_001443202.1 or HM27_RS21440. MetaNetX MNXR81583.
- 1-hexadecanoyl-sn-glycerol 3-phosphate + H2O -> Glycerol 3-phosphate + H+ + Hexadecanoate (n-C16:0) in the cytosol. Lysophospholipase L1 (2-acylglycerophosphotidate, n-C16:0) (EC 3.1.1.5), encoded by HM27_RS20445 or WP_000487654.1. MetaNetX MNXR69334.
- Glycerol 3-phosphate + cis-hexadec-9-enoyl-[acyl-carrier protein] (n-C16:1) -> 1-hexadec-9-enoyl-sn-glycerol 3-phosphate + acyl carrier protein in the cytosol. glycerol-3-phosphate acyltransferase (C16:1) (EC 2.3.1.15), encoded by (WP_001272796.1 or HM27_RS22950) or (HM27_RS09820 and HM27_RS09670). MetaNetX MNXR82925.
- 1-hexadec-9-enoyl-sn-glycerol 3-phosphate + cis-hexadec-9-enoyl-[acyl-carrier protein] (n-C16:1) -> acyl carrier protein + 1,2-dihexadec-9-enoyl-sn-glycerol 3-phosphate in the cytosol. 1-hexadec-7-enoyl-sn-glycerol 3-phosphate O-acyltransferase (n-C16:1) (EC 2.3.1.51), encoded by WP_001443202.1 or HM27_RS21440 or WP_000965712.1. MetaNetX MNXR81585.
- CTP + H+ + 1,2-dihexadec-9-enoyl-sn-glycerol 3-phosphate -> CDP-1,2-dihexadec-9-enoylglycerol + Diphosphate in the cytosol. CDP-diacylglycerol synthetase (n-C16:1) (EC 2.7.7.41), encoded by HM27_RS15690 or WP_000922441.1 or HM27_RS19955. MetaNetX MNXR68652.
- CDP-1,2-dihexadec-9-enoylglycerol + H2O -> CMP + 2 H+ + 1,2-dihexadec-9-enoyl-sn-glycerol 3-phosphate in the cytosol. CDP-Diacylglycerol pyrophostatase (n-C16:1) (EC 3.6.1.26), encoded by HM27_RS00295 or WP_001298413.1. MetaNetX MNXR68493.
- CDP-1,2-dihexadec-9-enoylglycerol + Glycerol 3-phosphate -> CMP + H+ + Phosphatidylglycerophosphate (dihexadec-9-enoyl, n-C16:1) in the cytosol. Phosphatidylglycerol synthase (n-C16:1) (EC 2.7.8.5), encoded by WP_001160187.1 or HM27_RS24975 or HM27_RS15695. MetaNetX MNXR69697.
- H2O + Phosphatidylglycerophosphate (dihexadec-9-enoyl, n-C16:1) -> Phosphatidylglycerol (dihexadec-9-enoyl, n-C16:1) + phosphate in the cytosol. phosphatidylglycerol phosphate phosphatase (n-C16:1) (EC 3.1.3.27), encoded by (HM27_RS20185 or WP_000154049.1) or (HM27_RS21865 or WP_001256553.1). MetaNetX MNXR69685.
- CDP-1,2-dihexadec-9-enoylglycerol + L-serine -> CMP + H+ + phosphatidylserine (dihexadec-9-enoyl, n-C16:1) in the cytosol. Phosphatidylserine syntase (n-C16:1) (EC 2.7.8.8), encoded by HM27_RS10980. MetaNetX MNXR69816.
- H+ + phosphatidylserine (dihexadec-9-enoyl, n-C16:1) -> CO2 + phosphatidylethanolamine (dihexadec-9enoyl, n-C16:1) in the cytosol. Phosphatidylserine decarboxylase (n-C16:1) (EC 4.1.1.65), encoded by HM27_RS11305. MetaNetX MNXR84036.
- 1-hexadec-9-enoyl-sn-glycerol 3-phosphate + H2O -> Glycerol 3-phosphate + H+ + Hexadecenoate (n-C16:1) in the cytosol. Lysophospholipase L1 (2-acylglycerophosphotidate, n-C16:1) (EC 3.1.1.5), encoded by WP_000487654.1 or HM27_RS20445. MetaNetX MNXR80380.
- Glycerol 3-phosphate + Octadecanoyl-ACP (n-C18:0ACP) -> 1-octadecanoyl-sn-glycerol 3-phosphate + acyl carrier protein in the cytosol. glycerol-3-phosphate acyltransferase (C18:0) (EC 2.3.1.15), encoded by (HM27_RS22950 or WP_001272796.1) or (HM27_RS09820 and HM27_RS09670). MetaNetX MNXR82926.
- 1-octadecanoyl-sn-glycerol 3-phosphate + Stearoyl-CoA (n-C18:0CoA) -> CoA + 1,2-dioctadecanoyl-sn-glycerol 3-phosphate in the cytosol. stearoyl-1-acylglycerol-3-phosphate O-acyltransferase (EC 2.3.1.51), encoded by WP_000965712.1 or WP_001443202.1 or HM27_RS21440. MetaNetX MNXR94334.
- CTP + H+ + 1,2-dioctadecanoyl-sn-glycerol 3-phosphate -> CDP-1,2-dioctadecanoylglycerol + Diphosphate in the cytosol. CDP-diacylglycerol synthetase (n-C18:0) (EC 2.7.7.41), encoded by WP_000922441.1 or HM27_RS19955 or HM27_RS15690. MetaNetX MNXR82154.
- CDP-1,2-dioctadecanoylglycerol + H2O -> CMP + 2 H+ + 1,2-dioctadecanoyl-sn-glycerol 3-phosphate in the cytosol. CDP-Diacylglycerol pyrophostatase (n-C18:0) (EC 3.6.1.26), encoded by HM27_RS00295 or WP_001298413.1. MetaNetX MNXR81886.
- CDP-1,2-dioctadecanoylglycerol + Glycerol 3-phosphate -> CMP + H+ + Phosphatidylglycerophosphate (dioctadecanoyl, n-C18:0) in the cytosol. Phosphatidylglycerol synthase (n-C18:0) (EC 2.7.8.5), encoded by HM27_RS24975 or HM27_RS15695 or WP_001160187.1. MetaNetX MNXR69698.
- H2O + Phosphatidylglycerophosphate (dioctadecanoyl, n-C18:0) -> Phosphatidylglycerol (dioctadecanoyl, n-C18:0) + phosphate in the cytosol. phosphatidylglycerol phosphate phosphatase (n-C18:0) (EC 3.1.3.27), encoded by (HM27_RS20185 or WP_000154049.1) or (WP_001256553.1 or HM27_RS21865). MetaNetX MNXR69686.
- CDP-1,2-dioctadecanoylglycerol + L-serine -> CMP + H+ + phosphatidylserine (dioctadecanoyl, n-C18:0) in the cytosol. Phosphatidylserine syntase (n-C18:0) (EC 2.7.8.8), encoded by HM27_RS10980. MetaNetX MNXR69817.
- H+ + phosphatidylserine (dioctadecanoyl, n-C18:0) -> CO2 + phosphatidylethanolamine (dioctadecanoyl, n-C18:0) in the cytosol. Phosphatidylserine decarboxylase (n-C18:0) (EC 4.1.1.65), encoded by HM27_RS11305. MetaNetX MNXR69806.
- 1-octadecanoyl-sn-glycerol 3-phosphate + Octadecanoyl-ACP (n-C18:0ACP) -> acyl carrier protein + 1,2-dioctadecanoyl-sn-glycerol 3-phosphate in the cytosol. 1-octadecanoyl-sn-glycerol 3-phosphate O-acyltransferase (n-C18:0) (EC 2.3.1.51), encoded by HM27_RS21440 or WP_001443202.1 or WP_000965712.1. MetaNetX MNXR81586.
- 1-octadecanoyl-sn-glycerol 3-phosphate + H2O -> Glycerol 3-phosphate + H+ + octadecanoate (n-C18:0) in the cytosol. Lysophospholipase L1 (2-acylglycerophosphotidate, n-C18:0) (EC 3.1.1.5), encoded by HM27_RS20445 or WP_000487654.1. MetaNetX MNXR69336.
- Glycerol 3-phosphate + cis-octadec-11-enoyl-[acyl-carrier protein] (n-C18:1) -> 1-octadec-11-enoyl-sn-glycerol 3-phosphate + acyl carrier protein in the cytosol. glycerol-3-phosphate acyltransferase (C18:1) (EC 2.3.1.15), encoded by (HM27_RS22950 or WP_001272796.1) or (HM27_RS09670 and HM27_RS09820). MetaNetX MNXR82928.
- 1-octadec-11-enoyl-sn-glycerol 3-phosphate + cis-octadec-11-enoyl-[acyl-carrier protein] (n-C18:1) -> acyl carrier protein + 1,2-dioctadec-11-enoyl-sn-glycerol 3-phosphate in the cytosol. 1-octadec-7-enoyl-sn-glycerol 3-phosphate O-acyltransferase (n-C18:1) (EC 2.3.1.51), encoded by WP_000965712.1 or WP_001443202.1 or HM27_RS21440. MetaNetX MNXR81588.
- CTP + H+ + 1,2-dioctadec-11-enoyl-sn-glycerol 3-phosphate -> CDP-1,2-dioctadec-11-enoylglycerol + Diphosphate in the cytosol. CDP-diacylglycerol synthetase (n-C18:1) (EC 2.7.7.41), encoded by HM27_RS15690 or WP_000922441.1 or HM27_RS19955. MetaNetX MNXR68654.
- CDP-1,2-dioctadec-11-enoylglycerol + H2O -> CMP + 2 H+ + 1,2-dioctadec-11-enoyl-sn-glycerol 3-phosphate in the cytosol. CDP-Diacylglycerol pyrophostatase (n-C18:1) (EC 3.6.1.26), encoded by HM27_RS00295 or WP_001298413.1. MetaNetX MNXR68495.
- CDP-1,2-dioctadec-11-enoylglycerol + Glycerol 3-phosphate -> CMP + H+ + Phosphatidylglycerophosphate (dioctadec-11-enoyl, n-C18:1) in the cytosol. Phosphatidylglycerol synthase (n-C18:1) (EC 2.7.8.5), encoded by HM27_RS24975 or HM27_RS15695 or WP_001160187.1. MetaNetX MNXR69699.
- H2O + Phosphatidylglycerophosphate (dioctadec-11-enoyl, n-C18:1) -> Phosphatidylglycerol (dioctadec-11-enoyl, n-C18:1) + phosphate in the cytosol. phosphatidylglycerol phosphate phosphatase (n-C18:1) (EC 3.1.3.27), encoded by (HM27_RS20185 or WP_000154049.1) or (WP_001256553.1 or HM27_RS21865). MetaNetX MNXR69687.
- CDP-1,2-dioctadec-11-enoylglycerol + L-serine -> CMP + H+ + phosphatidylserine (dioctadec-11-enoyl, n-C18:1) in the cytosol. Phosphatidylserine syntase (n-C18:1) (EC 2.7.8.8), encoded by HM27_RS10980. MetaNetX MNXR69818.
- H+ + phosphatidylserine (dioctadec-11-enoyl, n-C18:1) -> CO2 + phosphatidylethanolamine (dioctadec-11-enoyl, n-C18:1) in the cytosol. Phosphatidylserine decarboxylase (n-C18:1) (EC 4.1.1.65), encoded by HM27_RS11305. MetaNetX MNXR69807.
- 1-octadec-11-enoyl-sn-glycerol 3-phosphate + H2O -> Glycerol 3-phosphate + H+ + octadecenoate (n-C18:1) in the cytosol. Lysophospholipase L1 (2-acylglycerophosphotidate, n-C18:1) (EC 3.1.1.5), encoded by WP_000487654.1 or HM27_RS20445. MetaNetX MNXR69337.
- fa4coa,Anteiso-C15:0 CoA Anteisopentadecanoyl-CoA + Glycerol 3-phosphate + H+ -> 1-anteisopentadecanoyl-sn-glycerol 3-phosphate (12-methyl-tetradecanoyl, anteiso-C15) + CoA in the cytosol. anteisopentadecanoyl-glycerol-3-phosphate O-acyltransferase (EC 2.3.1.15), encoded by (WP_001272796.1 or HM27_RS22950) or (HM27_RS09820 and HM27_RS09670). MetaNetX MNXR28666.
- 1-anteisopentadecanoyl-sn-glycerol 3-phosphate (12-methyl-tetradecanoyl, anteiso-C15) + fa4coa,Anteiso-C15:0 CoA Anteisopentadecanoyl-CoA -> CoA + H+ + 1,2-dianteisopentadecanoyl-sn-glycerol 3-phosphate (12-methyl-tetradecanoyl, anteiso-C15) in the cytosol. anteisopentadecanoyl-1-acylglycerol-3-phosphate O-acyltransferase (EC 2.3.1.51), encoded by WP_001443202.1 or HM27_RS21440 or WP_000965712.1. MetaNetX MNXR28675.
- CTP + H+ + 1,2-dianteisopentadecanoyl-sn-glycerol 3-phosphate (12-methyl-tetradecanoyl, anteiso-C15) -> CDP-1,2-dianteisopentadecanoylglycerol (12-methyl-tetradecanoyl, anteiso-C15) + Diphosphate in the cytosol. anteisopentadecanoyl-phosphatidate cytidylyltransferase (EC 2.7.7.41), encoded by WP_000922441.1 or HM27_RS19955 or HM27_RS15690. MetaNetX MNXR80505.
- CDP-1,2-dianteisopentadecanoylglycerol (12-methyl-tetradecanoyl, anteiso-C15) + Glycerol 3-phosphate -> CMP + H+ + Phosphatidylglycerophosphate (12-methyl-tetradecanoyl, anteiso-C15) in the cytosol. anteisopentadecanoyl-CDPdiacylglycerolsn-glycerol-3-phosphate 3-phosphatidyltransferase (EC 2.7.8.5), encoded by HM27_RS15695 or HM27_RS24975 or WP_001160187.1. MetaNetX MNXR28720.
- H2O + Phosphatidylglycerophosphate (12-methyl-tetradecanoyl, anteiso-C15) -> Phosphatidylglycerol (12-methyl-tetradecanoyl, anteiso-C15) + phosphate in the cytosol. anteisopentadecanoyl-Phosphatidylglycerophosphate phosphohydrolase (EC 3.1.3.27), encoded by (HM27_RS20185 or WP_000154049.1) or (HM27_RS21865 or WP_001256553.1). MetaNetX MNXR28726.
- CDP-1,2-dianteisopentadecanoylglycerol (12-methyl-tetradecanoyl, anteiso-C15) + L-serine -> CMP + H+ + Phosphatidylserine (12-methyl-tetradecanoyl, anteiso-C15) in the cytosol. anteisopentadecanoyl-CDPdiacylglycerol-serine O-phosphatidyltransferase (EC 2.7.8.8), encoded by HM27_RS10980. MetaNetX MNXR28687.
- H+ + Phosphatidylserine (12-methyl-tetradecanoyl, anteiso-C15) -> CO2 + Phosphatidylethanolamine (12-methyl-tetradecanoyl, anteiso-C15) in the cytosol. anteisopentadecanoyl-phosphatidylserine decarboxylase (EC 4.1.1.65), encoded by HM27_RS11305. MetaNetX MNXR28693.
- fa12coa,Anteiso-C17:0 CoA Anteisoheptadecanoyl-CoA + Glycerol 3-phosphate -> 1-anteisoheptadecanoyl-sn-glycerol 3-phosphate (14-methyl-hexadecanoyl, anteiso-C17) + CoA in the cytosol. anteisoheptadecanoyl-glycerol-3-phosphate O-acyltransferase (EC 2.3.1.15), encoded by (WP_001272796.1 or HM27_RS22950) or (HM27_RS09670 and HM27_RS09820). MetaNetX MNXR28663.
- 1-anteisoheptadecanoyl-sn-glycerol 3-phosphate (14-methyl-hexadecanoyl, anteiso-C17) + fa12coa,Anteiso-C17:0 CoA Anteisoheptadecanoyl-CoA -> CoA + 1,2-dianteisoheptadecanoyl-sn-glycerol 3-phosphate (14-methyl-hexadecanoyl, anteiso-C17) in the cytosol. anteisoheptadecanoyl-1-acylglycerol-3-phosphate O-acyltransferase (EC 2.3.1.51), encoded by WP_000965712.1 or HM27_RS21440 or WP_001443202.1. MetaNetX MNXR28671.
- CTP + H+ + 1,2-dianteisoheptadecanoyl-sn-glycerol 3-phosphate (14-methyl-hexadecanoyl, anteiso-C17) -> CDP-1,2-dianteisoheptadecanoylglycerol (14-methyl-hexadecanoyl, anteiso-C17) + Diphosphate in the cytosol. anteisoheptadecanoyl-phosphatidate cytidylyltransferase (EC 2.7.7.41), encoded by HM27_RS19955 or WP_000922441.1 or HM27_RS15690. MetaNetX MNXR80502.
- CDP-1,2-dianteisoheptadecanoylglycerol (14-methyl-hexadecanoyl, anteiso-C17) + Glycerol 3-phosphate -> CMP + H+ + Phosphatidylglycerophosphate (14-methyl-hexadecanoyl, anteiso-C17) in the cytosol. anteisoheptadecanoyl-CDPdiacylglycerolsn-glycerol-3-phosphate 3-phosphatidyltransferase (EC 2.7.8.5), encoded by WP_001160187.1 or HM27_RS15695 or HM27_RS24975. MetaNetX MNXR28717.
- H2O + Phosphatidylglycerophosphate (14-methyl-hexadecanoyl, anteiso-C17) -> Phosphatidylglycerol (14-methyl-hexadecanoyl, anteiso-C17) + phosphate in the cytosol. anteisoheptadecanoyl-Phosphatidylglycerophosphate phosphohydrolase (EC 3.1.3.27), encoded by (WP_000154049.1 or HM27_RS20185) or (WP_001256553.1 or HM27_RS21865). MetaNetX MNXR28723.